One subsystem of iCTH669 (Wheaties91/ctherm_tsacch_coculture), a genome-scale metabolic model of an organism or community that the file does not name: 6 reactions and 4 genes.
The model file names no subsystems; reactions are grouped by the subsystem or pathway that their identifiers have in BiGG, VMH, KEGG or MetaCyc, so a group may be only a fragment of its pathway.

reaction | equation | compartment | EC | gene rule | PMID
Naphthyl-2-hydroxymethylsuccinyl-CoA hydratase | Naphthyl-2-methylene-succinyl-CoA + H2O_c <=> Naphthyl-2-hydroxymethyl-succinyl CoA | cytosol | 4.2.1.- | GenBank_polysaccharide_biosynthesis_protein_CapD_Clo1313_2997 or GenBank_polysaccharide_biosynthesis_protein_CapD_Clo1313_0239 or GenBank_polysaccharide_biosynthesis_protein_CapD_Clo1313_2905 | -
2-hydroxy-3-methylbenzalpyruvate hydratase-aldolase | 2-Hydroxy-3-methylbenzalpyruvate + H2O_c => 3-Methylsalicylaldehyde + Pyruvate_c | cytosol | 4.2.1.- | GenBank_polysaccharide_biosynthesis_protein_CapD_Clo1313_2997 or GenBank_polysaccharide_biosynthesis_protein_CapD_Clo1313_0239 or GenBank_polysaccharide_biosynthesis_protein_CapD_Clo1313_2905 | -
1-hydroxymethylnaphthalene:NAD+ oxidoreductase | 1-Naphthalenemethanol + NAD_c <=> 1-Naphthaldehyde + H plus c + NADH_c | cytosol | 1.1.1.1 | GenBank_iron__containing_alcohol_dehydrogenase_Clo1313_1798 | -
(2-naphthyl)methanol:NAD+ oxidoreductase | (2-Naphthyl)methanol + NAD_c <=> 2-Naphthaldehyde + H plus c + NADH_c | cytosol | 1.1.1.1 | GenBank_iron__containing_alcohol_dehydrogenase_Clo1313_1798 | -
2-hydroxy-3-carboxy-benzalpyruvate hydratase-aldolase | 2-Hydroxy-3-carboxybenzalpyruvate + H2O_c => 3-Formylsalicylic acid + Pyruvate_c | cytosol | 4.2.1.- | GenBank_polysaccharide_biosynthesis_protein_CapD_Clo1313_2997 or GenBank_polysaccharide_biosynthesis_protein_CapD_Clo1313_0239 or GenBank_polysaccharide_biosynthesis_protein_CapD_Clo1313_2905 | -
2-hydroxy-4-hydroxymethylbenzalpyruvate hydratase-aldolase | 2-Hydroxy-4-hydroxymethylbenzalpyruvate + H2O_c => 4-Hydroxymethylsalicylaldehyde + Pyruvate_c | cytosol | 4.2.1.- | GenBank_polysaccharide_biosynthesis_protein_CapD_Clo1313_2997 or GenBank_polysaccharide_biosynthesis_protein_CapD_Clo1313_0239 or GenBank_polysaccharide_biosynthesis_protein_CapD_Clo1313_2905 | -

Genes: GenBank_polysaccharide_biosynthesis_protein_CapD_Clo1313_2997, GenBank_polysaccharide_biosynthesis_protein_CapD_Clo1313_0239, GenBank_polysaccharide_biosynthesis_protein_CapD_Clo1313_2905, GenBank_iron__containing_alcohol_dehydrogenase_Clo1313_1798

Subsystem: Naphthalene degradation